molybdenum cofactor biosynthesis in Mycobacterium kansasii
Subsystem of 1768.0 (lanl/friendlyNets), a genome-scale metabolic model of Mycobacterium kansasii. It holds 6 reactions and 8 genes.
The model file names no subsystems; reactions are grouped by the subsystem or pathway that their identifiers have in BiGG, VMH, KEGG or MetaCyc, so a group may be only a fragment of its pathway.

1. rxn45425_c0, EC 4.1.99.22
   A(H2) + S-Adenosyl-L-methionine + GTP <-> 5'-Deoxyadenosine + an oxidized electron carrier + (8S)-3',8-cyclo-7,8-dihydroguanosine 5'-triphosphate + L-Methionine + H+  (cytosol)
   Genes: WP_023367499.1 or WP_023367913.1

2. rxn45996_c0, EC 4.6.1.17
   H2O + (8S)-3',8-cyclo-7,8-dihydroguanosine 5'-triphosphate <-> PPi + 8-amino-2,12,12-trihydroxy-4,4a,5a,6,9,10,11,11a,12,12a-decahydro-[1,3,2]dioxaphosphinino[4',5':5,6]pyrano[3,2-g]pteridine 2-oxide  (cytosol)
   Genes: WP_023367509.1

3. rxn41896_c0, EC 2.8.1.12
   8-amino-2,12,12-trihydroxy-4,4a,5a,6,9,10,11,11a,12,12a-decahydro-[1,3,2]dioxaphosphinino[4',5':5,6]pyrano[3,2-g]pteridine 2-oxide + 2 Thiocarboxylated-MPT-synthases + H2O <-> Molybdopterin + 2 C-terminal Gly-Gly residue + 4 H+  (cytosol)
   Genes: WP_023367505.1

4. thiocarboxylated molybdopterin synthase:cyclic pyranopterin monophosphate sulfurtransferase, EC 2.8.1.12
   2 MPT-Synthases + Molybdopterin -> H2O + 8-amino-2,12,12-trihydroxy-4,4a,5a,6,9,10,11,11a,12,12a-decahydro-[1,3,2]dioxaphosphinino[4',5':5,6]pyrano[3,2-g]pteridine 2-oxide + 2 Thiocarboxylated-MPT-synthases  (cytosol)
   Genes: WP_023367505.1

5. ATP:molybdopterin adenylyltransferase, EC 2.7.7.75
   ATP + Molybdopterin <-> PPi + 5'-O-{[({[(5aR,8R,9aR)-2-amino-4-oxo-6-sulfanyl-7-sulfido-3,5,5a,8,9a,10-hexahydro-4H-pyrano[3,2-g]pteridin-8-yl]methoxy}phosphinato)oxy]phosphinato}adenosine  (cytosol)
   Genes: WP_023367507.1 or WP_023367223.1

6. adenylyl-molybdopterin:molybdate molybdate transferase (AMP-forming), EC 2.10.1.1
   Molybdate + 5'-O-{[({[(5aR,8R,9aR)-2-amino-4-oxo-6-sulfanyl-7-sulfido-3,5,5a,8,9a,10-hexahydro-4H-pyrano[3,2-g]pteridin-8-yl]methoxy}phosphinato)oxy]phosphinato}adenosine + H+ -> Mo-molybdopterin + H2O + AMP  (cytosol)
   Genes: WP_023367211.1 or WP_023370300.1